One subsystem of EMBL GEMs Neglecta timonensis SN17, a genome-scale metabolic model of Neglecta timonensis SN17: 10 reactions and 8 genes.
The model file names no subsystems; reactions are grouped by the subsystem or pathway that their identifiers have in BiGG, VMH, KEGG or MetaCyc, so a group may be only a fragment of its pathway.

- Acetyl-CoA + L-Homoserine ⇌ Coenzyme A + O Acetyl L homoserine in the cytosol. Homoserine O trans acetylase (EC 2.3.1.31), encoded by metA or BN3911_RS13185.
- Hydrogen sulfide + O Acetyl L homoserine → Acetate + H+ + L-Homocysteine in the cytosol. O acetylhomoserine  thiol  lyase (EC 2.5.1.49), encoded by BN3911_RS11300 or BN3911_RS13185.
- 5-Methyltetrahydrofolate + L-Homocysteine → H+ + L-Methionine + 5,6,7,8-Tetrahydrofolate in the cytosol. Methionine synthase (EC 2.1.1.13), encoded by BN3911_RS11860.
- ATP + H2O + L-Methionine → S-Adenosyl-L-methionine + Phosphate + Diphosphate in the cytosol. Methionine adenosyltransferase (EC 2.5.1.6), encoded by BN3911_RS09495 or WP_082942252.1.
- S-Adenosyl-L-methionine + Cytosine ⇌ S-Adenosyl-L-homocysteine + H+ + 5-Methylcytosine in the cytosol. Cytosine 5 methyltransferase (EC 2.1.1.37), no gene assigned.
- S-Adenosyl-L-homocysteine + H2O → Adenine + S-Ribosyl-L-homocysteine in the cytosol. S-adenosylhomocysteine nucleosidase (EC 3.2.2.9), encoded by BN3911_RS08240.
- L-Homoserine + Succinyl-CoA → Coenzyme A + O-Succinyl-L-homoserine in the cytosol. Homoserine O-succinyltransferase (EC 2.3.1.46), encoded by metA.
- L-Cysteine + O-Succinyl-L-homoserine → L-Cystathionine + H+ + Succinate in the cytosol. O-succinylhomoserine lyase (L-cysteine) (EC 2.5.1.48), encoded by BN3911_RS13185.
- L-Cystathionine + H2O → L-Homocysteine + Ammonium + Pyruvate in the cytosol. Cystathionine b-lyase (EC 4.4.1.8), encoded by BN3911_RS13705.
- Hydrogen sulfide + O-Succinyl-L-homoserine → H+ + L-Homocysteine + Succinate in the cytosol. O-succinylhomoserine lyase (H2S) (EC 2.5.1.48), encoded by BN3911_RS13185.

Genes: BN3911_RS08240, BN3911_RS11300, BN3911_RS13185, BN3911_RS13705, metA, BN3911_RS09495, WP_082942252.1, BN3911_RS11860

Subsystem: Methionine Metabolism